KBase model GCF_000803645.1: Purine metabolism
Organism: Sphingopyxis fribergensis
40 reactions and 31 genes.
The model file names no subsystems; reactions are grouped by the subsystem or pathway that their identifiers have in BiGG, VMH, KEGG or MetaCyc, so a group may be only a fragment of its pathway.

- PRPP + HYXN → PPi + H+ + IMP in the cytosol. IMP:diphosphate phospho-D-ribosyltransferase (EC 2.4.2.8), encoded by SKP52_RS15380. KEGG R01132.
- GTP + L-Aspartate + IMP → Phosphate + GDP + 2 H+ + Adenylosuccinate in the cytosol. IMP:L-aspartate ligase (GDP-forming) (EC 6.3.4.4), encoded by SKP52_RS04615. KEGG R01135.
- Adenylosuccinate ⇌ AMP + Fumarate in the cytosol. N6-(1,2-dicarboxyethyl)AMP AMP-lyase (fumarate-forming) (EC 4.3.2.2), encoded by SKP52_RS09740. KEGG R01083.
- SAICAR ⇌ H+ + Fumarate + AICAR in the cytosol. 1-(5'-Phosphoribosyl)-5-amino-4-(N-succinocarboxamide)-imidazole AMP-lyase (EC 4.3.2.2), encoded by SKP52_RS09740. KEGG R04559.
- 10-Formyltetrahydrofolate + AICAR ⇌ Tetrahydrofolate + FAICAR in the cytosol. 10-Formyltetrahydrofolate:5'-phosphoribosyl-5-amino-4-imidazolecarboxamide formyltransferase (EC 2.1.2.3), encoded by SKP52_RS02035. KEGG R04560.
- 10-Formyltetrahydrofolate + GAR ⇌ H+ + Tetrahydrofolate + N-Formyl-GAR in the cytosol. 10-Formyltetrahydrofolate:5'-phosphoribosylglycinamide formyltransferase (EC 2.1.2.2), encoded by SKP52_RS12440. KEGG R04325.
- H2O + ATP + L-Glutamine + N-Formyl-GAR → ADP + Phosphate + L-Glutamate + H+ + 5'-Phosphoribosylformylglycinamidine in the cytosol. 5'-Phosphoribosylformylglycinamide:L-glutamine amido-ligase (ADP-forming) (EC 6.3.5.3), encoded by SKP52_RS16675 and SKP52_RS16680 and SKP52_RS03435. KEGG R04463.
- ATP + 5'-Phosphoribosylformylglycinamidine ⇌ ADP + Phosphate + H+ + AIR in the cytosol. 2-(Formamido)-N1-(5-phosphoribosyl)acetamidine cyclo-ligase (ADP-forming) (EC 6.3.3.1), encoded by SKP52_RS12435. KEGG R04208.
- H2O + IMP ⇌ FAICAR in the cytosol. IMP 1,2-hydrolase (decyclizing) (EC 2.1.2.3, 3.5.4.10), encoded by SKP52_RS02035. KEGG R01127.
- H2O + NAD + IMP ⇌ NADH + H+ + XMP in the cytosol. IMP:NAD+ oxidoreductase (EC 1.1.1.205), encoded by SKP52_RS12495. KEGG R01130.
- ATP + NH3 + XMP → PPi + AMP + 3 H+ + GMP in the cytosol. Xanthosine-5'-phosphate:ammonia ligase (AMP-forming) (EC 6.3.4.1, 6.3.5.2), no gene assigned. KEGG R01230.
- ATP + H+ + GMP ⇌ ADP + GDP in the cytosol. ATP:GMP phosphotransferase (EC 2.7.4.8), encoded by SKP52_RS02115. KEGG R00332.
- H2O + NAD + HYXN ⇌ NADH + H+ + XAN in the cytosol. hypoxanthine:NAD+ oxidoreductase (EC 1.17.1.4), encoded by SKP52_RS05870. KEGG R01768.
- H2O + NAD + XAN → NADH + H+ + Urate in the cytosol. xanthine:NAD+ oxidoreductase (EC 1.1.1.204, 1.17.1.4), encoded by SKP52_RS05870. KEGG R02103.
- PRPP + XAN → PPi + H+ + XMP in the cytosol. XMP:pyrophosphate phosphoribosyltransferase (EC 2.4.2.22, 2.4.2.8), encoded by SKP52_RS15380. KEGG R02142.
- H2O + Guanosine 3',5'-bis(diphosphate) → PPi + GDP in the cytosol. guanosine-3',5'-bis(diphosphate) 3'-diphosphohydrolase (EC 3.1.7.2), encoded by SKP52_RS21740. KEGG R00336.
- ATP + AMP + H+ ⇌ 2 ADP in the cytosol. ATP:AMP phosphotransferase (EC 2.7.4.3), encoded by SKP52_RS20790. KEGG R00127.
- H2O + AMP ⇌ ribose-5-phosphate + Adenine in the cytosol. AMP phosphoribohydrolase (EC 3.2.2.4), encoded by SKP52_RS17765. KEGG R00182.
- PRPP + Adenine → PPi + AMP + H+ in the cytosol. AMP:diphosphate phospho-D-ribosyltransferase (EC 2.4.2.7, 2.4.2.8), encoded by SKP52_RS07640. KEGG R00190.
- H+ + 5'-Phosphoribosyl-4-carboxy-5-aminoimidazole → CO2 + AIR in the cytosol. 1-(5-Phospho-D-ribosyl)-5-amino-4-imidazolecarboxylate carboxy-lyase (EC 4.1.1.21), encoded by (SKP52_RS18765 and SKP52_RS18770) or SKP52_RS18770 or SKP52_RS18765. KEGG R04209.
- 5-Hydroxy-2-oxo-4-ureido-2,5-dihydro-1H-imidazole-5-carboxylate → CO2 + (R)-Allantoin in the cytosol. rxn04457, no gene assigned. KEGG R06605.
- H2O + L-Glutamine + PRPP → PPi + L-Glutamate + H+ + 5-Phosphoribosylamine in the cytosol. 5-phosphoribosylamine:diphosphate phospho-alpha-D-ribosyltransferase (glutamate-amidating) (EC 2.4.2.14), encoded by SKP52_RS10160. KEGG R01072.
- ATP + Glycine + 5-Phosphoribosylamine → ADP + Phosphate + H+ + GAR in the cytosol. 5-Phospho-D-ribosylamine:glycine ligase (ADP-forming) (EC 6.3.4.13), encoded by SKP52_RS17845. KEGG R04144.
- ATP + GDP ⇌ ADP + GTP in the cytosol. ATP:GDP phosphotransferase (EC 2.7.4.6), encoded by SKP52_RS12450. KEGG R00330.
- ATP + H+ + dGMP ⇌ ADP + dGDP in the cytosol. ATP:(d)GMP phosphotransferase (EC 2.7.4.12, 2.7.4.8), encoded by SKP52_RS02115. KEGG R02090.
- ATP + dGDP ⇌ ADP + dGTP in the cytosol. ATP:dGDP phosphotransferase (EC 2.7.4.6), encoded by SKP52_RS12450. KEGG R01857.
- PRPP + Guanine → PPi + H+ + GMP in the cytosol. GMP:diphosphate 5-phospho-alpha-D-ribosyltransferase (EC 2.4.2.22, 2.4.2.7, 2.4.2.8), encoded by SKP52_RS15380. KEGG R01229.
- ATP + L-Aspartate + 5'-Phosphoribosyl-4-carboxy-5-aminoimidazole → ADP + Phosphate + H+ + SAICAR in the cytosol. 1-(5-Phosphoribosyl)-5-amino-4-carboxyimidazole:L-aspartate ligase (ADP-forming) (EC 6.3.2.6), encoded by SKP52_RS16825. KEGG R04591.
- ATP + IDP ⇌ ADP + ITP in the cytosol. ATP:IDP phosphotransferase (EC 2.7.4.6), encoded by SKP52_RS12450. KEGG R00722.
- H2O + ADPribose → AMP + 2 H+ + ribose-5-phosphate in the cytosol. ADPribose ribophosphohydrolase (EC 3.6.1.-, 3.6.1.13, 3.6.1.21), encoded by SKP52_RS15315. KEGG R01054_C00117xC03736.
- ADP + trdrd → H2O + dADP + trdox in the cytosol. 2'-Deoxyadenosine 5'-diphosphate:oxidized-thioredoxin 2'-oxidoreductase (EC 1.17.4.1), encoded by SKP52_RS16435 or SKP52_RS16430. KEGG R02017.
- ATP + H+ + dAMP ⇌ ADP + dADP in the cytosol. ATP:dAMP phosphotransferase (EC 2.7.4.11, 2.7.4.3), encoded by SKP52_RS20790. KEGG R01547.
- ATP + dADP ⇌ ADP + dATP in the cytosol. ATP:dADP phosphotransferase (EC 2.7.4.6), encoded by SKP52_RS12450. KEGG R01137.
- ATP + Sulfate ⇌ PPi + APS in the cytosol. ATP:sulfate adenylyltransferase (EC 2.7.7.4), encoded by SKP52_RS10075 or SKP52_RS10070. KEGG R00529.
- ATP + APS ⇌ ADP + 3-phosphoadenylylsulfate + H+ in the cytosol. ATP:adenylylsulfate 3'-phosphotransferase (EC 2.7.1.25), encoded by SKP52_RS10070. KEGG R00509.
- ATP + GTP ⇌ AMP + 2 H+ + Guanosine 5'-triphosphate,3'-diphosphate in the cytosol. ATP:GTP 3'-diphosphotransferase (EC 2.7.6.5), encoded by SKP52_RS21740. KEGG R00429.
- ATP → PPi + H+ + cAMP in the cytosol. ATP diphosphate-lyase (cyclizing; 3',5'-cyclic-AMP-forming) (EC 4.6.1.1), encoded by (SKP52_RS02030 and SKP52_RS04340 and SKP52_RS10555) or (SKP52_RS02030 and SKP52_RS04340 and SKP52_RS10555). KEGG R00089.
- GDP + trdrd → H2O + dGDP + trdox in the cytosol. 2'-Deoxyguanosine 5'-diphosphate:oxidized-thioredoxin 2'-oxidoreductase (EC 1.17.4.1), encoded by SKP52_RS16435 or SKP52_RS16430. KEGG R02019.
- H2O + H+ + Deoxyadenosine → NH3 + Deoxyinosine in the cytosol. Deoxyadenosine aminohydrolase (EC 3.5.4.4), encoded by SKP52_RS15385. KEGG R02556.
- H2O + H+ + Adenosine → NH3 + Inosine in the cytosol. Adenosine aminohydrolase (EC 3.5.4.4), encoded by SKP52_RS15385. KEGG R01560.